# Cardiolipin Biosynthesis CL(15:0/15:0/18:0/22:0) (PW011454)

Organism: Saccharomyces cerevisiae S288C
Source: YMDB

## Proteins
Probable 1-acyl-sn-glycerol-3-phosphate acyltransferase (SLC1, YDL052C, P33333); Glycerol-3-phosphate O-acyltransferase 1 (GPT1, YBL011W, P32784); Glycerol-3-phosphate O-acyltransferase 2 (GPT2, YKR067W, P36148); Lysophospholipid acyltransferase (ALE1, YOR175C, Q08548); CDP-diacylglycerol--glycerol-3-phosphate 3-phosphatidyltransferase (PGS1, YCL004W, P25578); Phosphatidate cytidylyltransferase (CDS1, YBR029C, P38221); Cardiolipin synthase (CRD1, YDL142C, Q07560); Lipase 5 (TGL5, YOR081C, Q12043); Lipase 4 (TGL4, YKR089C, P36165); Phosphatidylglycerophosphatase GEP4, mitochondrial (GEP4, YHR100C, P38812); Taz1p (N1NWI7); Cld1p (N1P9W4); Mitochondrial distribution and morphology protein 35 (MDM35, YKL053C-A, O60200); Mitochondrial distribution and morphology protein 10 (MDM10, YAL010C, P18409); Maintenance of mitochondrial morphology protein 1 (MMM1, YLL006W, P41800); Mitochondrial distribution and morphology protein 34 (MDM34, YGL219C, P53083); Phosphatidate cytidylyltransferase, mitochondrial (TAM41, YGR046W, P53230); Protein UPS1, mitochondrial (UPS1, YLR193C, Q05776); Lysophosphatidic acid:oleoyl-CoA acyltransferase 1 (LOA1, YPR139C, Q06508); Mitochondrial distribution and morphology protein 12 (MDM12, YOL009C, Q92328)

## Metabolites
Coenzyme A; Glycerol 3-phosphate; Pyrophosphate; LPA(16:0/0:0); Cytidine triphosphate; Palmityl-CoA; Dihydroxyacetone phosphate; Cytidine monophosphate; NADPH; NADP; hexadec-2-enoyl-CoA; palmitoyl-CoA; hydron; water; phosphate; PA(16:0/16:1(9Z)); CL(15:0/15:0/18:0/22:0); 1-MLCL(0:0/15:0/18:0/22:0); 2-MLCL(15:0/18:0/22:0/0:0); CDP-DG(15:0/15:0); CDP-DG(18:0/22:0); PA(15:0/15:0); PGP(15:0/15:0); PG(15:0/15:0); Glycerone phosphate

## Reactions of these enzymes among the pathway's metabolites
1. PA(15:0/15:0) + Hydrogen Ion + Cytidine triphosphate => Pyrophosphate + CDP-DG(15:0/15:0); enzyme: Phosphatidate cytidylyltransferase (CDS1), Phosphatidate cytidylyltransferase, mitochondrial (TAM41)
2. CDP-DG(15:0/15:0) + Glycerol 3-phosphate => PGP(15:0/15:0) + Hydrogen Ion + Cytidine monophosphate; enzyme: CDP-diacylglycerol--glycerol-3-phosphate 3-phosphatidyltransferase (PGS1)
3. PGP(15:0/15:0) + Water => Phosphate + PG(15:0/15:0); enzyme: Phosphatidylglycerophosphatase GEP4, mitochondrial (GEP4)
4. PG(15:0/15:0) + CDP-DG(18:0/22:0) => Cytidine monophosphate + Hydrogen Ion + CL(15:0/15:0/18:0/22:0); enzyme: Cardiolipin synthase (CRD1)
5. CL(15:0/15:0/18:0/22:0) => 1-MLCL(0:0/15:0/18:0/22:0); enzyme: Cld1p (N1P9W4)
6. 2-MLCL(15:0/18:0/22:0/0:0) => CL(15:0/15:0/18:0/22:0); enzyme: Taz1p (N1NWI7)